icosapentaenoate biosynthesis III (8-desaturase, mammals) in Stanieria cyanosphaera
Subsystem of Stanieria-Cyanosphaera (paromita98/RECONSTRUCTION-OF-GENOME-SCALE-METABOLIC-MODEL), a genome-scale metabolic model of Stanieria cyanosphaera. It holds 33 reactions.

1. Butanoate:CoA ligase (AMP-forming), EC 6.2.1.3
   ATP + CoA + Butyrate -> PPi + H+ + AMP + Butyryl-CoA  (cytosol)

2. Palmitate:CoA ligase (AMP-forming), EC 6.2.1.3
   ATP + CoA + Palmitate -> PPi + H+ + AMP + Palmitoyl-CoA  (cytosol)

3. FACOAL140(ISO), EC 6.2.1.3
   ATP + CoA + fa1 -> PPi + AMP + fa1coa  (cytosol)

4. FACOAL150(anteiso), EC 6.2.1.3
   ATP + CoA + fa4 -> PPi + AMP + fa4coa  (cytosol)

5. FACOAL150(ISO), EC 6.2.1.3
   ATP + CoA + fa3 -> PPi + AMP + fa3coa  (cytosol)

6. FACOAL160(ISO), EC 6.2.1.3
   ATP + CoA + fa6 -> PPi + AMP + fa6coa  (cytosol)

7. FACOAL170(anteiso), EC 6.2.1.3
   ATP + CoA + fa12 -> PPi + AMP + fa12coa  (cytosol)

8. FACOAL170(ISO), EC 6.2.1.3
   ATP + CoA + fa11 -> PPi + AMP + fa11coa  (cytosol)

9. acyl-coenzyme A ligase, EC 6.2.1.3
   ATP + CoA + Myristic acid -> PPi + H+ + AMP + Myristoyl-CoA  (cytosol)

10. fatty-acid-CoA ligase (decanoate transport via vectoral Co-A coupling), EC 6.2.1.3
   ATP [cytosol] + CoA [cytosol] + H+ [extracellular space] + Decanoate [extracellular space] -> PPi [cytosol] + 2 H+ [cytosol] + AMP [cytosol] + Decanoyl-CoA [cytosol]

11. fatty-acid-CoA ligase (dodecanoate transport via vectoral Co-A coupling), EC 6.2.1.3
   ATP [cytosol] + CoA [cytosol] + H+ [extracellular space] + ddca [extracellular space] -> PPi [cytosol] + 2 H+ [cytosol] + AMP [cytosol] + Lauroyl-CoA [cytosol]

12. fatty-acid-CoA ligase (tetradecanoate transport via vectoral Co-A coupling), EC 6.2.1.3
   ATP [cytosol] + CoA [cytosol] + H+ [extracellular space] + Myristic acid [extracellular space] -> PPi [cytosol] + 2 H+ [cytosol] + AMP [cytosol] + Myristoyl-CoA [cytosol]

13. fatty-acid-CoA ligase (tetradecenoate transport via vectoral Co-A coupling), EC 6.2.1.3
   ATP [cytosol] + CoA [cytosol] + H+ [extracellular space] + tetradecenoate [extracellular space] -> PPi [cytosol] + H+ [cytosol] + AMP [cytosol] + Tetradecenoyl-CoA [cytosol]

14. fatty-acid-CoA ligase (hexadecanoate transport via vectoral Co-A coupling), EC 6.2.1.3
   ATP [cytosol] + CoA [cytosol] + H+ [extracellular space] + Palmitate [extracellular space] -> PPi [cytosol] + 2 H+ [cytosol] + AMP [cytosol] + Palmitoyl-CoA [cytosol]

15. fatty-acid-CoA ligase (hexadecenoate transport via vectoral Co-A coupling), EC 6.2.1.3
   ATP [cytosol] + CoA [cytosol] + H+ [extracellular space] + hexadecenoate [extracellular space] -> PPi [cytosol] + H+ [cytosol] + AMP [cytosol] + Hexadecenoyl-CoA [cytosol]

16. fatty-acid-CoA ligase (octadecanoate transport via vectoral Co-A coupling), EC 6.2.1.3
   ATP [cytosol] + CoA [cytosol] + H+ [extracellular space] + ocdca [extracellular space] -> PPi [cytosol] + 2 H+ [cytosol] + AMP [cytosol] + strcoa [cytosol]

17. fatty-acid-CoA ligase (octadecenoate transport via vectoral Co-A coupling), EC 6.2.1.3
   ATP [cytosol] + CoA [cytosol] + H+ [extracellular space] + octadecenoate [extracellular space] -> PPi [cytosol] + H+ [cytosol] + AMP [cytosol] + Octadecenoyl-CoA [cytosol]

18. fatty-acid-CoA ligase (hexanoate transport via vectoral Co-A coupling), EC 6.2.1.3
   ATP [cytosol] + CoA [cytosol] + H+ [extracellular space] + Hexanoate [extracellular space] -> PPi [cytosol] + 2 H+ [cytosol] + AMP [cytosol] + Hexanoyl-CoA [cytosol]

19. fatty-acid-CoA ligase (octanoate transport via vectoral Co-A coupling), EC 6.2.1.3
   ATP [cytosol] + CoA [cytosol] + H+ [extracellular space] + octanoate [extracellular space] -> PPi [cytosol] + 2 H+ [cytosol] + AMP [cytosol] + Octanoyl-CoA [cytosol]

20. octanoyl-CoA ligase, EC 6.2.1.3
   ATP + CoA + octanoate -> PPi + H+ + AMP + Octanoyl-CoA  (cytosol)

21. fatty-acid--CoA ligase (octadecynoate), EC 6.2.1.3
   ATP + CoA + octadecynoate -> PPi + AMP + Octadecynoyl-CoA  (cytosol)

22. acyl-coenzyme A ligase, EC 6.2.1.3
   ATP + CoA + ocdca -> PPi + H+ + AMP + strcoa  (cytosol)

23. acyl-coenzyme A ligase, EC 6.2.1.3
   ATP + CoA + ddca -> PPi + H+ + AMP + Lauroyl-CoA  (cytosol)

24. fatty-acid--CoA ligase (decanoate), peroxisomal, EC 6.2.1.3
   ATP + CoA + Decanoate -> PPi + H+ + AMP + Decanoyl-CoA  (cytosol)

25. fatty-acid--CoA ligase (Iso-C16:1), EC 6.2.1.3
   ATP + CoA + Fatty acid (Iso-C16:1) <-> PPi + H+ + AMP + Iso-C16:1 CoA  (cytosol)

26. fatty-acid--CoA ligase (anteiso-C17:1), EC 6.2.1.3
   ATP + CoA + Fatty acid (Anteiso-C17:1) <-> PPi + H+ + AMP + Anteiso-C17:1 CoA  (cytosol)

27. fatty-acid--CoA ligase (Iso-C17:1), EC 6.2.1.3
   ATP + CoA + Fatty acid (Iso-C17:1) <-> PPi + H+ + AMP + Iso-C17:1 CoA  (cytosol)

28. fatty-acid--CoA ligase (Iso-C14:0), EC 6.2.1.3
   ATP + CoA + fa1 -> PPi + AMP + Iso-C14:0 CoA  (cytosol)

29. fatty-acid--CoA ligase (anteiso-C15:0), EC 6.2.1.3
   ATP + CoA + fa4 -> PPi + AMP + Anteiso-C15:0 CoA  (cytosol)

30. fatty-acid--CoA ligase (Iso-C15:0), EC 6.2.1.3
   ATP + CoA + fa3 -> PPi + AMP + Iso-C15:0 CoA  (cytosol)

31. fatty-acid--CoA ligase (Iso-C16:0), EC 6.2.1.3
   ATP + CoA + fa6 -> PPi + AMP + Iso-C16:0 CoA  (cytosol)

32. fatty-acid--CoA ligase (Iso-C17:0), EC 6.2.1.3
   ATP + CoA + fa11 -> PPi + AMP + Iso-C17:0 CoA  (cytosol)

33. acyl coa transferase (c18:1(c9)), EC 6.2.1.3
   ATP + CoA + Oleate -> PPi + H+ + AMP + cis-octadec-9-enoyl-coa  (cytosol)